Nitrogen Metabolism in an organism or community that the file does not name
Subsystem of iANid1221 (ZenglerLab/AspergillusGEM), a genome-scale metabolic model of an organism or community that the file does not name. It holds 6 reactions and 11 genes.

- 2 H2O + Indole 3 acetonitrile => Ammonium + Indole 3 acetate in the _c. Nitrilase (EC 3.5.5.1), encoded by ANIA_11033 or ANIA_02861 or ANIA_11538 or ANIA_10203.
- ATP [_c] + Bicarbonate [_c] + Urea [_c] <=> ADP [_c] + H+ [_c] + Phosphate [_c] + Allophanate [_x]. Urea carboxylase (EC 6.3.4.6), encoded by ANIA_11399 or ANIA_03032 or ANIA_09501.
- 3 H+ [_c] + H2O [_c] + Allophanate [_x] => 2 CO2 [_c] + 2 Ammonium [_c]. Allophanate hydrolase (EC 3.5.1.54), encoded by ANIA_04689.
- H+ + NADH + Nitrate => H2O + NAD+ + Nitrite in the _c. nitrate reductase (NADH) (EC 1.7.1.1, 1.7.1.2), encoded by ANIA_04590 or ANIA_00802.
- 5 H+ + 3 NADH + Nitrite => 2 H2O + 3 NAD+ + Ammonium in the _c. Nitrite Reductase (NADH) (EC 1.7.1.15, 1.7.1.4), no gene assigned.
- ATP + Bicarbonate + Urea => ADP + 2 H+ + Phosphate + Allophanate in the _m. urea carboxylase, mitochondria (EC 6.3.4.6), encoded by ANIA_08821.